Rectum.out.p_ctg.gfa.seq.fa.len.linear.fa.bin.1282 (ParkinsonLab/ChickenGIT_modeling): Terpenoid backbone biosynthesis
Organism: an organism or community that the file does not name
6 reactions.
The model file names no subsystems; reactions are grouped by the subsystem or pathway that their identifiers have in BiGG, VMH, KEGG or MetaCyc, so a group may be only a fragment of its pathway.

- 2 H+ + 2 NADH + HMG-CoA → CoA + 2 NAD + Mevalonic acid in the cytosol. (R)-Mevalonate:NAD+ oxidoreductase (CoA-acetylating) (EC 1.1.1.88), no gene assigned.
- ATP + Mevalonic acid → ADP + H+ + 5-phosphomevalonate in the cytosol. ATP:(R)-mevalonate 5-phosphotransferase (EC 2.7.1.36), no gene assigned.
- ATP + H+ + Isopentenyl phosphate ⇌ ADP + Isopentenyldiphosphate in the cytosol. isopentenyl phosphate kinase (EC 2.7.4.26), no gene assigned.
- Isopentenyldiphosphate ⇌ DMAPP in the cytosol. Isopentenyl-diphosphate delta3-delta2-isomerase (EC 5.3.3.2), no gene assigned.
- Isopentenyldiphosphate + DMAPP ⇌ H+ + PPi + Geranyldiphosphate in the cytosol. Dimethylallyl-diphosphate:isopentenyl-diphosphate (EC 2.5.1.1), no gene assigned.
- Isopentenyldiphosphate + Geranyldiphosphate → H+ + PPi + Farnesyldiphosphate in the cytosol. Geranyl-diphosphate:isopentenyl-diphosphate geranyltrans-transferase (EC 2.5.1.10), no gene assigned.